Fatty acid degradation in Vibrio cholerae serotype O1 (strain MJ-1236)
Subsystem of Path2Models BMID000000140745, a genome-scale metabolic model of Vibrio cholerae serotype O1 (strain MJ-1236). It holds 33 reactions and 11 genes.
The model assigns no subsystems; reactions are grouped by the KEGG pathway of their KEGG reaction, so a group may be only a fragment of its pathway. Arrows are two-way because the pipeline did not curate directions.

1. Palmitoyl-CoA:oxygen 2-oxidoreductase (MNXR54966_i), EC 1.3.3.6, 1.3.8.7, 1.3.8.8, 1.3.8.9, 1.3.99.-, 1.3.99.13, 1.3.99.3
   H(+) + palmitoyl-CoA + FAD ⇌ H(+) + FADH2 + (E)-hexadec-2-enoyl-CoA  (intracellular)
   Genes: VCD_002109

2. (S)-3-Hydroxyhexadecanoyl-CoA hydro-lyase (MNXR1871_i), EC 4.2.1.17, 4.2.1.74
   H2O + (E)-hexadec-2-enoyl-CoA ⇌ (S)-3-hydroxypalmitoyl-CoA  (intracellular)
   Genes: VCD_001454 or VCD_003295

3. (S)-3-Hydroxyhexadecanoyl-CoA:NAD+ oxidoreductase (MNXR2906_i), EC 1.1.1.211, 1.1.1.35
   H(+) + NADH(2-) + 3-oxopalmitoyl-CoA(4-) ⇌ NAD(+) + (S)-3-hydroxypalmitoyl-CoA  (intracellular)
   Genes: VCD_001454 or VCD_003295

4. (S)-3-Hydroxybutanoyl-CoA:NAD+ oxidoreductase (MNXR2899_i), EC 1.1.1.157, 1.1.1.211, 1.1.1.35
   H(+) + NADH(2-) + acetoacetyl-CoA(4-) ⇌ (S)-3-hydroxybutanoyl-CoA(4-) + NAD(+)  (intracellular)
   Genes: VCD_001454 or VCD_003295

5. (S)-3-Hydroxybutanoyl-CoA hydro-lyase (MNXR1863_i), EC 4.2.1.-, 4.2.1.116, 4.2.1.17, 4.2.1.55
   H2O + crotonoyl-CoA(4-) ⇌ (S)-3-hydroxybutanoyl-CoA(4-)  (intracellular)
   Genes: VCD_001454 or VCD_003295

6. (S)-3-Hydroxybutanoyl-CoA 3-epimerase (MNXR6494_i), EC 5.1.2.3
   (R)-3-hydroxybutanoyl-CoA(4-) ⇌ (S)-3-hydroxybutanoyl-CoA(4-)  (intracellular)
   Genes: VCD_001454 or VCD_003295

7. (S)-hydroxyhexanoyl-CoA:NAD+ oxidoreductase (MNXR2901_i), EC 1.1.1.211, 1.1.1.35
   H(+) + NADH(2-) + 3-oxohexanoyl-CoA ⇌ (S)-3-hydroxyhexanoyl-CoA + NAD(+)  (intracellular)
   Genes: VCD_001454 or VCD_003295

8. (S)-Hydroxyhexanoyl-CoA hydro-lyase (MNXR1866_i), EC 4.2.1.-, 4.2.1.17, 4.2.1.74
   H2O + trans-hex-2-enoyl-CoA ⇌ (S)-3-hydroxyhexanoyl-CoA  (intracellular)
   Genes: VCD_001454 or VCD_003295

9. (S)-hydroxyoctanoyl-CoA:NAD+ oxidoreductase (MNXR2902_i), EC 1.1.1.211, 1.1.1.35
   H(+) + NADH(2-) + 3-oxooctanoyl-CoA ⇌ (S)-3-hydroxyoctanoyl-CoA + NAD(+)  (intracellular)
   Genes: VCD_001454 or VCD_003295

10. (S)-Hydroxyoctanoyl-CoA hydro-lyase (MNXR1867_i), EC 4.2.1.17, 4.2.1.74
   H2O + trans-oct-2-enoyl-CoA ⇌ (S)-3-hydroxyoctanoyl-CoA  (intracellular)
   Genes: VCD_001454 or VCD_003295

11. (S)-hydroxydecanoyl-CoA:NAD+ oxidoreductase (MNXR2903_i), EC 1.1.1.211, 1.1.1.35
   H(+) + NADH(2-) + 3-oxodecanoyl-CoA ⇌ (S)-3-hydroxydecanoyl-CoA + NAD(+)  (intracellular)
   Genes: VCD_001454 or VCD_003295

12. (S)-Hydroxydecanoyl-CoA hydro-lyase (MNXR1868_i), EC 4.2.1.17, 4.2.1.74
   H2O + trans-dec-2-enoyl-CoA ⇌ (S)-3-hydroxydecanoyl-CoA  (intracellular)
   Genes: VCD_001454 or VCD_003295

13. (S)-3-hydroxydodecanoyl-CoA:NAD+ oxidoreductase (MNXR2904_i), EC 1.1.1.211, 1.1.1.35
   H(+) + NADH(2-) + 3-oxolauroyl-CoA ⇌ (S)-3-hydroxylauroyl-CoA + NAD(+)  (intracellular)
   Genes: VCD_001454 or VCD_003295

14. (S)-3-Hydroxydodecanoyl-CoA hydro-lyase (MNXR1869_i), EC 4.2.1.17, 4.2.1.74
   H2O + trans-dodec-2-enoyl-CoA(4-) ⇌ (S)-3-hydroxylauroyl-CoA  (intracellular)
   Genes: VCD_001454 or VCD_003295

15. primary_alcohol:NAD+ oxidoreductase (MNXR5765_i), EC 1.1.1.1, 1.1.1.71
   H(+) + NADH(2-) + aldehyde ⇌ NAD(+) + a primary alcohol  (intracellular)
   Genes: VCD_002334

16. (S)-3-Hydroxytetradecanoyl-CoA:NAD+ oxidoreductase (MNXR2905_i), EC 1.1.1.211, 1.1.1.35
   H(+) + NADH(2-) + 3-oxotetradecanoyl-CoA ⇌ (S)-3-hydroxytetradecanoyl-CoA + NAD(+)  (intracellular)
   Genes: VCD_001454 or VCD_003295

17. (S)-3-Hydroxytetradecanoyl-CoA hydro-lyase (MNXR1870_i), EC 4.2.1.17, 4.2.1.74
   H2O + trans-tetradec-2-enoyl-CoA ⇌ (S)-3-hydroxytetradecanoyl-CoA  (intracellular)
   Genes: VCD_001454 or VCD_003295

18. Aldehyde:NAD+ oxidoreductase (MNXR5569_i), EC 1.2.1.3, 1.2.1.5
   H2O + aldehyde + NAD(+) ⇌ 2 H(+) + NADH(2-) + fatty acid anion  (intracellular)
   Genes: VCD_002555 or VCD_003508

19. Decanoyl-CoA:(acceptor) 2,3-oxidoreductase (MNXR54963_i), EC 1.3.3.6, 1.3.8.7, 1.3.8.8, 1.3.99.-, 1.3.99.13, 1.3.99.3
   H(+) + FADH2 + trans-dec-2-enoyl-CoA ⇌ H(+) + decanoyl-CoA + FAD  (intracellular)
   Genes: VCD_002109

20. Decanoyl-CoA:acetyl-CoA C-acyltransferase (MNXR346_i), EC 2.3.1.155, 2.3.1.16, 2.3.1.9
   CoA + 3-oxolauroyl-CoA ⇌ acetyl-CoA(4-) + decanoyl-CoA  (intracellular)
   Genes: VCD_001455 or VCD_003296

21. butanoyl-CoA:acetyl-CoA C-butanoyltransferase (MNXR343_i), EC 2.3.1.155, 2.3.1.16, 2.3.1.9
   CoA + 3-oxohexanoyl-CoA ⇌ acetyl-CoA(4-) + butanoyl-CoA  (intracellular)
   Genes: VCD_000635 or VCD_001455 or VCD_003296

22. Hexanoyl-CoA:acetyl-CoA C-acyltransferase (MNXR344_i), EC 2.3.1.155, 2.3.1.16, 2.3.1.9
   CoA + 3-oxooctanoyl-CoA ⇌ acetyl-CoA(4-) + hexanoyl-CoA  (intracellular)
   Genes: VCD_001455 or VCD_003296

23. Octanoyl-CoA:acetyl-CoA C-acyltransferase (MNXR345_i), EC 2.3.1.155, 2.3.1.16, 2.3.1.9
   CoA + 3-oxodecanoyl-CoA ⇌ acetyl-CoA(4-) + octanoyl-CoA(4-)  (intracellular)
   Genes: VCD_001455 or VCD_003296

24. Lauroyl-CoA:acetyl-CoA C-acyltransferase (MNXR347_i), EC 2.3.1.155, 2.3.1.16, 2.3.1.9
   CoA + 3-oxotetradecanoyl-CoA ⇌ acetyl-CoA(4-) + lauroyl-CoA(4-)  (intracellular)
   Genes: VCD_001455 or VCD_003296

25. myristoyl-CoA:acetylCoA C-myristoyltransferase (MNXR348_i), EC 2.3.1.155, 2.3.1.16, 2.3.1.9
   CoA + 3-oxopalmitoyl-CoA(4-) ⇌ acetyl-CoA(4-) + myristoyl-CoA(4-)  (intracellular)
   Genes: VCD_001455 or VCD_003296

26. Acetyl-CoA:acetyl-CoA C-acetyltransferase (MNXR341_i), EC 2.3.1.16, 2.3.1.9
   CoA + acetoacetyl-CoA(4-) ⇌ 2 acetyl-CoA(4-)  (intracellular)
   Genes: VCD_000635

27. Tetradecanoyl-CoA:(acceptor) 2,3-oxidoreductase (MNXR54965_i), EC 1.3.3.6, 1.3.8.7, 1.3.8.8, 1.3.8.9, 1.3.99.-, 1.3.99.13, 1.3.99.3
   H(+) + myristoyl-CoA(4-) + FAD ⇌ H(+) + FADH2 + trans-tetradec-2-enoyl-CoA  (intracellular)
   Genes: VCD_002109

28. Lauroyl-CoA:(acceptor) 2,3-oxidoreductase (MNXR54964_i), EC 1.3.3.6, 1.3.8.7, 1.3.8.8, 1.3.99.-, 1.3.99.13, 1.3.99.3
   H(+) + lauroyl-CoA(4-) + FAD ⇌ H(+) + FADH2 + trans-dodec-2-enoyl-CoA(4-)  (intracellular)
   Genes: VCD_002109

29. Octanoyl-CoA:oxygen 2-oxidoreductase (MNXR54962_i), EC 1.3.3.6, 1.3.8.7, 1.3.8.8, 1.3.99.-, 1.3.99.13, 1.3.99.3
   H(+) + octanoyl-CoA(4-) + FAD ⇌ H(+) + FADH2 + trans-oct-2-enoyl-CoA  (intracellular)
   Genes: VCD_002109

30. Hexanoyl-CoA:(acceptor) 2,3-oxidoreductase (MNXR54961_i), EC 1.3.3.6, 1.3.8.1, 1.3.8.7, 1.3.8.8, 1.3.99.-, 1.3.99.13, 1.3.99.2, 1.3.99.3
   H(+) + FADH2 + trans-hex-2-enoyl-CoA ⇌ H(+) + hexanoyl-CoA + FAD  (intracellular)
   Genes: VCD_002109

31. Butanoyl-CoA:oxygen 2-oxidoreductase (MNXR54960_i), EC 1.3.3.6, 1.3.8.1, 1.3.8.7, 1.3.99.-, 1.3.99.2, 1.3.99.3
   H(+) + crotonoyl-CoA(4-) + FADH2 ⇌ H(+) + butanoyl-CoA + FAD  (intracellular)
   Genes: VCD_002109

32. cis,cis-3,6-Dodecadienoyl-CoA delta3-cis-delta2-trans-isomerase (MNXR41664_i), EC 5.3.3.8
   trans,cis-Lauro-2,6-dienoyl-CoA ⇌ cis,cis-3,6-Dodecadienoyl-CoA  (intracellular)
   Genes: VCD_001454 or VCD_003295

33. Palmitate:CoA ligase (AMP-forming) (MNXR2003_i), EC 6.2.1.12, 6.2.1.3
   diphosphate(3-) + AMP + palmitoyl-CoA ⇌ palmitate + CoA + ATP  (intracellular)
   Genes: VCD_001872 or VCD_002383

Genes: VCD_002109, VCD_001454, VCD_003295, VCD_000635, VCD_001455, VCD_003296, VCD_002334, VCD_002555, VCD_003508, VCD_001872, VCD_002383